Thiamine metabolism in an organism that the file does not name
Subsystem of ecMouseGEM (ecModels, model), a genome-scale metabolic model of an organism that the file does not name. It holds 9 reactions and 6 genes.

1. (No1) (MA-R08744No1)
   H2O [mitochondria] + thiamin-PP [mitochondria] + 0.0323 prot_Q9CQA9 [cytosol] -> H+ [mitochondria] + Pi [mitochondria] + thiamin-P [mitochondria]
   Genes: Ntpcr

2. MA-R08748
   H2O + thiamin-P -> Pi + thiamin  (cytosol)

3. (No1) (MA-R04204No1)
   ATP + thiamin + 0.0040258 prot_Q9R0M5 -> AMP + H+ + thiamin-PP  (cytosol)
   Genes: Tpk1

4. (No1) (MA-R04206No1)
   ATP + thiamin-PP + 0.0040258 prot_Q9R0M5 -> ADP + thiamin-PPP  (cytosol)
   Genes: Tpk1

5. (No1) (MA-R04207No1)
   H2O + thiamin-PPP + 1.2077e-05 prot_Q8JZL3 -> H+ + Pi + thiamin-PP  (cytosol)
   Genes: Thtpa

6. (No1) (MA-R04208No1)
   H2O + thiamin-PP + 0.0323 prot_Q9CQA9 -> H+ + Pi + thiamin-P  (cytosol)
   Genes: Ntpcr

7. (arm) (arm_MA-R08746)
   H+ + pyruvate + thiamin-PP -> pmet_MA-R08746  (cytosol)
   Genes: (Pdha1 and Pdhb) or (Pdha2 and Pdhb)

8. (No1) (MA-R08746No1)
   3.9739e-06 prot_P35486 + 3.9739e-06 prot_Q9D051 + pmet_MA-R08746 -> 2-(alpha-hydroxyethyl)thiamine-diphosphate + CO2  (cytosol)
   Genes: Pdha1 and Pdhb

9. (No2) (MA-R08746No2)
   3.9739e-06 prot_Q9D051 + 3.9739e-06 prot_P35487 + pmet_MA-R08746 -> 2-(alpha-hydroxyethyl)thiamine-diphosphate + CO2  (cytosol)
   Genes: Pdha2 and Pdhb